panLactobacillus_crispatus (korem-lab/pymgpipe): Lysine metabolism
Organism: an organism or community that the file does not name
11 reactions.

1. 4-hydroxy-tetrahydrodipicolinate synthase
   L-Aspartate 4-semialdehyde + Pyruvate ⇌ 4-hydroxy-tetrahydrodipicolinate + H2O + H+  (cytosol)

2. 4-hydroxy-tetrahydrodipicolinate reductase
   4-hydroxy-tetrahydrodipicolinate + H+ + NADH ⇌ H2O + NAD+ + 2,3,4,5-Tetrahydrodipicolinate  (cytosol)

3. L,L-diaminopimelate aminotransferase (irreversible)
   L-glutamate + H2O + H+ + 2,3,4,5-Tetrahydrodipicolinate → LL-2,6-Diaminoheptanedioate + 2-Oxoglutarate  (cytosol)

4. diaminopimelate epimerase, EC 5.1.1.7
   LL-2,6-Diaminoheptanedioate ⇌ meso-2,6-Diaminoheptanedioate  (cytosol)

5. diaminopimelate decarboxylase, EC 4.1.1.20
   meso-2,6-Diaminoheptanedioate + H+ → CO2 + L-lysine  (cytosol)

6. Acetyl-L,L-diaminopimelate aminotransferase
   2-Oxoglutarate + N6-Acetyl-LL-2,6-diaminoheptanedioate ⇌ N Acetyl L 2 amino 6 oxopimelate + L-glutamate  (cytosol)

7. Lysine biosynthesis AAA pathway 2/AcetylCoA to Lysine
   N2-Acetyl-L-aminoadipyl-delta-phosphate + NADPH → N2-Acetyl-L-aminoadipate semialdehyde + NADP+ + phosphate  (cytosol)

8. N-acetyl-L,L-diaminopimelate deacetylase irreversible
   H2O + N6-Acetyl-LL-2,6-diaminoheptanedioate → LL-2,6-Diaminoheptanedioate + Acetate  (cytosol)

9. dihydrodipicolinate synthase
   L-Aspartate 4-semialdehyde + Pyruvate → 2,3-Dihydrodipicolinate + 2 H2O + H+  (cytosol)

10. dihydrodipicolinate reductase (NADPH), EC 1.3.1.26
   2,3-Dihydrodipicolinate + H+ + NADPH → NADP+ + 2,3,4,5-Tetrahydrodipicolinate  (cytosol)

11. L-2-Amino-6-oxopimelate conversion to 2,3,4,5-Tetrahydrodipicolinate (spontaneous)
   L-2-Amino-6-oxopimelate → H2O + H+ + 2,3,4,5-Tetrahydrodipicolinate  (cytosol)